# Bacterial secretion system - Sulfurospirillum sp. hDNRA2
KEGG pathway sulh03070
Organism: Sulfurospirillum sp. hDNRA2 (Prokaryotes > Bacteria > Campylobacterota > Sulfurospirillum)
Genes are placed on KEGG's reference pathway by orthology. The organism may not use every step.
Only part of this genome's gene assignments is listed here.
Class: Environmental Information Processing > Membrane transport

Genes:
* secG (NL930_12995): preprotein translocase subunit SecG [K03075]
